One subsystem of BiGGr 562_63049, a genome-scale metabolic model of Escherichia coli (genome 562.63049): 5 reactions and 4 genes.
The model file names no subsystems; reactions are grouped by the subsystem or pathway that their identifiers have in BiGG, VMH, KEGG or MetaCyc, so a group may be only a fragment of its pathway.

reaction | equation | compartment | EC | gene rule | PMID
glycerate kinase | ATP(4-) + D-glycerate -> 3-phosphonato-D-glycerate(3-) + ADP(3-) + hydron | cytosol | 2.7.1.31 | FCEPGJIK_00577 | -
glyoxalate carboligase | 2 glyoxylate + hydron -> 2-hydroxy-3-oxopropanoate + CO2 | cytosol | 4.1.1.47 | FCEPGJIK_00583 | -
Glycolate dehydrogenase (NAD) | glyoxylate + hydron + NADH(2-) -> glycolate + NAD(1-) | cytosol | 1.1.1.26, 1.1.1.29, 1.1.1.79 | FCEPGJIK_02042 or FCEPGJIK_03675 | -
Glycolate dehydrogenase (NADP) | glyoxylate + hydron + NADPH(4-) -> glycolate + NADP(3-) | cytosol | 1.1.1.79 | FCEPGJIK_03675 or FCEPGJIK_02042 | -
Dehydroglycine Hydratase | dehydroglycinate + H2O + hydron -> glyoxylate + ammonium | cytosol | - | none (spontaneous) | -

Subsystem: Glyoxylate Metabolism